Phosphonate and phosphinate metabolism - Calothrix sp. PCC 7507
KEGG pathway calo00440
Organism: Calothrix sp. PCC 7507 (Prokaryotes > Bacteria > Cyanobacteriota > Calothrix)
Projected from a reference pathway through KEGG orthologs, so not all of it need apply to this organism.
Class: Metabolism > Metabolism of other amino acids

Reactions
- Methylphosphonate => alpha-D-Ribose 1-methylphosphonate 5-triphosphate. ATP + Methylphosphonate <=> alpha-D-Ribose 1-methylphosphonate 5-triphosphate + Adenine (R10185, EC 2.7.8.37). Catalysed by alpha-D-ribose 1-methylphosphonate 5-triphosphate synthase subunit PhnL: Cal7507_4461; alpha-D-ribose 1-methylphosphonate 5-triphosphate synthase subunit PhnI: Cal7507_4455; alpha-D-ribose 1-methylphosphonate 5-triphosphate synthase subunit PhnH: Cal7507_4453; alpha-D-ribose 1-methylphosphonate 5-triphosphate synthase subunit PhnG: Cal7507_4452.
- alpha-D-Ribose 1-methylphosphonate 5-triphosphate => alpha-D-Ribose 1-methylphosphonate 5-phosphate. alpha-D-Ribose 1-methylphosphonate 5-triphosphate + H2O <=> alpha-D-Ribose 1-methylphosphonate 5-phosphate + Diphosphate (R10186, EC 3.6.1.63). Catalysed by alpha-D-ribose 1-methylphosphonate 5-triphosphate diphosphatase: Cal7507_4457, Cal7507_4462.
- alpha-D-Ribose 1-methylphosphonate 5-phosphate => Methane + alpha-D-Ribose 1,2-cyclic phosphate 5-phosphate. alpha-D-Ribose 1-methylphosphonate 5-phosphate + S-Adenosyl-L-methionine + Reduced acceptor <=> alpha-D-Ribose 1,2-cyclic phosphate 5-phosphate + Methane + L-Methionine + 5'-Deoxyadenosine + Acceptor (R10204, EC 4.7.1.1). Catalysed by alpha-D-ribose 1-methylphosphonate 5-phosphate C-P lyase: Cal7507_4459.
